One subsystem of AGORA2 Streptococcus sanguinis SK1, a genome-scale metabolic model of Streptococcus sanguinis SK1, version 2.01: 12 reactions and 14 genes.

1. L-arabinitol:NADP oxidoreductase, EC 1.1.1.21
   L-arabinitol + NADP+ <-> L-arabinose + H+ + NADPH  (cytosol)
   Genes: A0W71_RS10925

2. L-arabinose isomerase, EC 5.3.1.4
   L-arabinose <-> L-Ribulose  (cytosol)
   Genes: manA [WP_002913739.1] or A0W71_RS08035

3. D ribose aldose ketose isomerase
   D-ribose <-> D-ribulose  (cytosol)
   Genes: A0W71_RS02405

4. GDP-L-galactose phosphorylase
   phosphate + GDP-L-galactose <-> D-galactopyranose 1-phosphate + GDP + H+  (cytosol)
   Genes: DQM63_RS05300 [WP_002913598.1]

5. D-Galactono-1,4-lactone hydroxyacylhydrolase
   gamma-D-Galactonolactone + H2O <-> D-Galactonate + H+  (cytosol)
   Genes: pth [WP_002899515.1]

6. ATP:D-galacturonate 1-phosphotransferase
   ATP + D-Galacturonate <-> ADP + D-Galacturonate 1-phosphate  (cytosol)
   Genes: udk [WP_032909529.1]

7. glucuronate isomerase (D-glucuronate), EC 5.3.1.12
   D-glucuronate <-> D-Fructuronate  (cytosol)
   Genes: hisA [WP_002900083.1]

8. glucuronate isomerase (D-galacturonate), EC 5.3.1.12
   D-Galacturonate <-> D-Tagaturonate  (cytosol)
   Genes: hisA [WP_002900083.1]

9. ATP:D-ribulose-5-phosphate 1-phosphotransferase, EC 2.7.1.19
   ATP + D-ribulose 5-phosphate(2-) <-> ADP + H+ + D-Ribulose 1,5-bisphosphate  (cytosol)
   Genes: DQM63_RS10920 [WP_002899665.1] or A0W71_RS04975

10. L-ribulose-5-phosphate 3-epimerase, EC 5.1.3.22, 5.-.-.-
   L-Ribulose 5-phosphate <-> L-Xylulose 5-phosphate  (cytosol)
   Genes: 888807.3.1475_38.peg

11. UDP galactose:undecaprenyl-phosphate galactose phosphotransferase
   Undecaprenyl phosphate + UDP-D-galactose(2-) <-> alpha-D-Galactosyl-diphosphoundecaprenol + UMP  (cytosol)
   Genes: A0W71_RS04850

12. xylose isomerase, EC 5.3.1.5
   aldehydo-D-xylose <-> D-xylulose  (cytosol)
   Genes: DQM63_RS00950 [WP_032911308.1] or A0W71_RS05030

Genes: A0W71_RS10925, manA, A0W71_RS08035, A0W71_RS02405, DQM63_RS05300, pth, udk, hisA, DQM63_RS10920, A0W71_RS04975, 888807.3.1475_38.peg, A0W71_RS04850, DQM63_RS00950, A0W71_RS05030

Subsystem: Pentose and glucuronate interconversions